output_orthofinder_from_CFT073 (PaulineGHG/aucomana): adenosine deoxyribonucleotides de novo biosynthesis II
Organism: an organism or community that the file does not name
4 reactions and 6 genes.

1. ADP reductase (ADPREDUCT-RXN)
   ADP + a reduced thioredoxin => dADP + an oxidized thioredoxin + H2O  (cytosol)
   Genes: (SF2704) or (SF2316) or (SF2703) or (SF2317)

2. Nucleoside diphosphate kinase (DADPKIN-RXN)
   dADP + ATP => dATP + ADP  (cytosol)
   Genes: SF2564

3. Anaerobic ribonucleoside-triphosphate reductase (RXN0-745)
   formate + ATP + H+ => CO2 + dATP + H2O  (cytosol)
   Genes: SF4252

4. Ribonucleoside-diphosphate reductase 1 (RXN0-747)
   ADP + a reduced NrdH glutaredoxin-like protein => dADP + an oxidized NrdH glutaredoxin-like protein + H2O  (cytosol)
   Genes: (SF2704) or (SF2316) or (SF2703) or (SF2317)